SRR9220613.asm1 (Gibbons-Lab/2021_microbiome_course_data): Folate Metabolism
Organism: an organism or community that the file does not name
17 reactions and 23 genes.
The model file names no subsystems; reactions are grouped by the subsystem or pathway that their identifiers have in BiGG, VMH, KEGG or MetaCyc, so a group may be only a fragment of its pathway.

- 2-Amino-4-hydroxy-6-(erythro-1,2,3-trihydroxypropyl)dihydropteridine triphosphate + 3 H2O -> Dihydroneopterin + 2 H+ + 3 Phosphate in the cytosol. Alkaline phosphatase  Dihydroneopterin (EC 3.1.3.1), encoded by k141_16_130 or k141_36_413.
- Folate + NADPH + H+ -> 7,8-Dihydrofolate + NADP+ in the cytosol. Folate reductase (EC 1.5.1.3), encoded by k141_22_378 or k141_40_83.
- Glycolaldehyde + H2O + NAD+ -> Glycolate + 2 H+ + NADH in the cytosol. Glycolaldehyde dehydrogenase (EC 1.2.1.21), encoded by k141_16_313 or k141_18_25 or k141_18_68 or k141_21_128 or k141_36_231.
- 2 Amino 4 hydroxy 6 hydroxymethyl 7 8 dihydropteridine + ATP -> 2 Amino 4 hydroxy 6 hydroxymethyl 7 8 dihydropteridine diphosphate + AMP + H+ in the cytosol. 2-amino-4-hydroxy-6-hydroxymethyldihydropteridine diphosphokinase, encoded by k141_22_469 or k141_22_91.
- 2 Amino 4 hydroxy 6 hydroxymethyl 7 8 dihydropteridine diphosphate + 4-Aminobenzoate -> Dihydropteroate + Diphosphate in the cytosol. Dihydropteroate synthase (EC 2.5.1.15), encoded by k141_22_91.
- 5-Formyltetrahydrofolate + H+ -> H2O + 5,10-Methenyltetrahydrofolate in the cytosol. Aminomethyltransferase (EC 2.1.2.10), encoded by k141_30_436 or k141_30_442.
- H2O + 5,10-Methenyltetrahydrofolate <-> 10-Formyltetrahydrofolate + H+ in the cytosol. Methenyltetrahydrofolate cyclohydrolase (EC 1.5.1.15, 3.5.4.9), encoded by k141_16_277.
- 10-Formyltetrahydrofolate + H2O -> Formate + H+ + 5,6,7,8-Tetrahydrofolate in the cytosol. Formyltetrahydrofolate deformylase (EC 3.5.1.10), encoded by k141_18_205.
- ATP + Formate + 5,6,7,8-Tetrahydrofolate -> 10-Formyltetrahydrofolate + ADP + Phosphate in the cytosol. Formate-tetrahydrofolate ligase (EC 6.3.4.3), encoded by k141_16_277.
- Glycine + NAD+ + 5,6,7,8-Tetrahydrofolate -> CO2 + 5,10-Methylenetetrahydrofolate + NADH + Ammonium in the cytosol. Glycine Cleavage System (EC 1.4.4.2, 1.8.1.4, 2.1.2.10), encoded by k141_30_443 or (k141_22_444 and k141_30_442 and k141_30_443 and k141_30_444) or (k141_23_6 and k141_30_442 and k141_30_443 and k141_30_444).
- 5,10-Methylenetetrahydrofolate + NADP+ <-> 5,10-Methenyltetrahydrofolate + NADPH in the cytosol. Methylenetetrahydrofolate dehydrogenase (NADP) (EC 1.5.1.5), encoded by k141_16_277.
- H2O + 5,10-Methenyltetrahydrofolate -> 10-Formyltetrahydrofolate + H+ in the cytosol. Methenyltetrahydrofolate cyclohydrolase (EC 1.5.1.15, 3.5.4.9), encoded by k141_16_277.
- H2O + 5,10-Methenyltetrahydrofolate -> 5-Formyltetrahydrofolate + H+ in the cytosol. Tetrahydrofolate aminomethyltransferase (EC 2.1.2.10), encoded by k141_21_33.
- 5-Formyltetrahydrofolate + ATP -> ADP + 5,10-Methenyltetrahydrofolate + Phosphate in the cytosol. 5 formethyltetrahydrofolate cyclo ligase (EC 6.3.3.2), encoded by k141_30_436.
- 5,10-Methylenetetrahydrofolate + NAD+ -> 5,10-Methenyltetrahydrofolate + NADH in the cytosol. Methylenetetrahydrofolate dehydrogenase  NAD (EC 1.5.1.15), encoded by k141_16_277 or k141_39_451.
- 2 H+ + 5,10-Methylenetetrahydrofolate + NADH -> 5-Methyltetrahydrofolate + NAD+ in the cytosol. 5,10-methylenetetrahydrofolate reductase (NADH) (EC 1.5.1.20), encoded by k141_23_33.
- 2 H+ + 5,10-Methylenetetrahydrofolate + NADPH -> 5-Methyltetrahydrofolate + NADP+ in the cytosol. 5 10 methylenetetrahydrofolatereductase  NADPH (EC 1.5.1.20), encoded by k141_23_33 or k141_30_7.

Genes: k141_16_130, k141_36_413, k141_22_91, k141_22_378, k141_40_83, k141_30_436, k141_30_442, k141_18_205, k141_16_277, k141_16_313, k141_18_25, k141_18_68, k141_21_128, k141_36_231, k141_30_443, k141_22_444, k141_30_444, k141_23_6, k141_22_469, k141_39_451, k141_23_33, k141_30_7, k141_21_33